One subsystem of Caccovivens_sp930979925_corn_gapFilled_adapted (ParkinsonLab/Chicken_microbiome), a genome-scale metabolic model of an organism or community that the file does not name: 5 reactions.
The model file names no subsystems; reactions are grouped by the subsystem or pathway that their identifiers have in BiGG, VMH, KEGG or MetaCyc, so a group may be only a fragment of its pathway.

1. Phosphoenolpyruvate:D-erythrose-4-phosphate C-(1-carboxyvinyl)transferase (phosphate hydrolysing, 2-carboxy-2-oxoethyl-forming), EC 2.5.1.54, 4.1.2.15
   H2O + D-Erythrose4-phosphate + Phosphoenolpyruvate -> Phosphate + DAHP  (cytosol)
   KEGG R01826; MetaNetX MNXR97218

2. 2-Dehydro-3-deoxy-D-arabino-heptonate 7-phosphate phosphate-lyase (cyclyzing), EC 4.2.3.4
   DAHP -> Phosphate + 5-Dehydroquinate  (cytosol)
   KEGG R03083; MetaNetX MNXR97447

3. 3-Dehydroquinate hydro-lyase, EC 4.2.1.10
   5-Dehydroquinate -> H2O + 3-Dehydroshikimate  (cytosol)
   KEGG R03084; MetaNetX MNXR97449

4. shikimate:NAD+ 3-oxidoreductase, EC 1.1.1.-, 1.1.1.282
   NAD + Shikimate <-> H+ + NADH + 3-Dehydroshikimate  (cytosol)
   KEGG R06847; MetaNetX MNXR110586

5. ATP:shikimate 3-phosphotransferase, EC 2.7.1.71
   ATP + Shikimate -> H+ + ADP + 3-phosphoshikimate  (cytosol)
   KEGG R02412; MetaNetX MNXR104379

Subsystem: Phenylalanine, tyrosine and tryptophan biosynthesis